One subsystem of Lactobacillus acidophilus CFH (Tjmoutinho/Lactobacillus), a genome-scale metabolic model of Lactobacillus acidophilus CFH: 6 reactions and 5 genes.
The model file names no subsystems; reactions are grouped by the subsystem or pathway that their identifiers have in BiGG, VMH, KEGG or MetaCyc, so a group may be only a fragment of its pathway.

1. L-glutamate 5-semialdehyde dehydratase (spontaneous)
   L-Glutamate5-semialdehyde => H2O + H+ + 1-Pyrroline-5-carboxylate  (cytosol)

2. gamma-glutamyl-gamma aminobutyric acid dehydrogenase, EC 1.2.1.-
   H2O + NADP + gamma-glutamyl-gamma-butyraldehyde => NADPH + 2 H+ + gamma-Glutamyl-GABA  (cytosol)
   Genes: 1421011_._4_._peg_._90

3. L-Arginine amidinohydrolase, EC 3.5.3.1
   H2O + L-Arginine => Ornithine + Urea  (cytosol)
   Genes: 1421011_._4_._peg_._1520 or 1421011_._4_._peg_._281

4. L-ornithine carboxy-lyase (putrescine-forming), EC 4.1.1.17
   Ornithine + H+ => CO2 + Putrescine  (cytosol)
   Genes: 1421011_._4_._peg_._307 or 1421011_._4_._peg_._96

5. 4-aminobutanal:NAD+ 1-oxidoreductase, EC 1.2.1.-, 1.2.1.19, 1.2.1.3
   H2O + NAD + 4-Aminobutanal => NADH + 2 H+ + GABA  (cytosol)
   Genes: 1421011_._4_._peg_._90

6. rxn05126, EC 1.2.1.-
   H2O + NAD + gamma-glutamyl-gamma-butyraldehyde => NADH + 2 H+ + gamma-Glutamyl-GABA  (cytosol)
   Genes: 1421011_._4_._peg_._90

Subsystem: Arginine and proline metabolism